A KEGG organism pathway
Organism: Marinobacter sp. NP-4(2019) (Prokaryotes > Bacteria > other Gammaproteobacteria > Marinobacter)
Genes are placed on KEGG's reference pathway by orthology. The organism may not use every step.

## Genes
- rpoB (EHN06_03950): DNA-directed RNA polymerase subunit beta [K03043; EC 2.7.7.6]
- rpoC (EHN06_03955): DNA-directed RNA polymerase subunit beta' [K03046; EC 2.7.7.6]
- EHN06_04110: DNA-directed RNA polymerase subunit alpha [K03040; EC 2.7.7.6]
- EHN06_03555: DNA-directed RNA polymerase subunit omega [K03060; EC 2.7.7.6]

Name of this pathway: RNA polymerase - Marinobacter sp. NP-4(2019)
KEGG pathway manp03020
Class: Genetic Information Processing > Transcription
